Pantothenate and CoA biosynthesis in an organism or community that the file does not name
Subsystem of 1496.16373.PATRIC.KEGGprot.bhi (csbl/cdifficile_diet_interactions), a genome-scale metabolic model of an organism or community that the file does not name. It holds 13 reactions and 13 genes.
The model file names no subsystems; reactions are grouped by the subsystem or pathway that their identifiers have in BiGG, VMH, KEGG or MetaCyc, so a group may be only a fragment of its pathway.
Identifiers like cdf:CD630_15660 are KEGG genes, often of other species, which seem to stand in for this genome's matching genes.

reaction | equation | compartment | EC | gene rule | PMID
Acetolactate Synthase | 2 Pyruvate + H+ => CO2 + ALCTT | cytosol | 2.2.1.6 | cdf:CD630_15660 | -
2,3-Dihydroxy-3-Methylbutanoate:Nadp+ Oxidoreductase (Isomerizing) | ALCTT + NADPH + H+ <=> 2,3-Dihydroxy-isovalerate + NADP | cytosol | 1.1.1.86 | cdf:CD630_15650 | -
2,3-Dihydroxy-3-methylbutanoate hydro-lyase | 2,3-Dihydroxy-isovalerate => 3-Methyl-2-oxobutanoate + H2O | cytosol | 4.2.1.9 | cdf:CD630_20140 | -
3-CH3-2-OXOBUTANOATE-OH-CH3-XFER-RXN | H2O + 3-Methyl-2-oxobutanoate + 5-10-Methylenetetrahydrofolate <=> Tetrahydrofolate + 2-Dehydropantoate | cytosol | 2.1.2.11 | cdf:CD630_15130 | -
(R)-Pantoate:NADP+ 2-oxidoreductase | NADP + Pantoate <=> 2-Dehydropantoate + NADPH + H+ | cytosol | 1.1.1.169 | cdf:CD630_01880 | -
ATP:pantothenate 4'-phosphotransferase | Pantetheine + ATP <=> Phosphopantetheine + ADP + H+ | cytosol | 2.7.1.33, 2.7.1.34 | cdf:CD630_35550 | -
Pantetheine-Phosphate Adenylyltransferase | Phosphopantetheine + ATP => PPi + Dephospho-CoA | cytosol | 2.7.7.3 | cdf:CD630_25580 | -
Dephospho-Coa Kinase | ATP + Dephospho-CoA => ADP + CoA + H+ | cytosol | 2.7.1.24 | nsr:NS506_03593 or cdf:CD630_11290 | -
ATP:pantothenate 4'-phosphotransferase | ATP + PAN <=> ADP + H+ + 4-phosphopantothenate | cytosol | 2.7.1.33 | cdf:CD630_35550 | -
(R)-4'-Phosphopantothenate:L-Cysteine Ligase | 4-phosphopantothenate + CTP + L-Cysteine => CMP + PPi + 2 H+ + (R)-4'-Phosphopantothenoyl-L-cysteine | cytosol | 6.3.2.5 | gac:GACE_1883 or cdf:CD630_25870 | -
N-[(R)-4'-Phosphopantothenoyl]-L-cysteine carboxy-lyase | (R)-4'-Phosphopantothenoyl-L-cysteine + H+ => CO2 + Phosphopantetheine | cytosol | 4.1.1.36 | gac:GACE_1883 or cdf:CD630_25870 | -
ATP:pantothenate 4'-phosphotransferase | N-Pantothenoylcysteine + ATP <=> ADP + H+ + (R)-4'-Phosphopantothenoyl-L-cysteine | cytosol | 2.7.1.33 | cdf:CD630_35550 | -
CoA:apo-[acyl-carrier-protein] pantetheinephosphotransferase | apo-ACP + CoA <=> Adenosine 3-5-bisphosphate + ACP | cytosol | 2.7.8.-, 2.7.8.7 | cdf:CD630_34660 or ahg:AHOG_18560 | -

Genes: cdf:CD630_25580, gac:GACE_1883, cdf:CD630_25870, cdf:CD630_15650, cdf:CD630_15660, nsr:NS506_03593, cdf:CD630_11290, cdf:CD630_35550, cdf:CD630_34660, ahg:AHOG_18560, cdf:CD630_01880, cdf:CD630_20140, cdf:CD630_15130